superpathway of purines degradation in plants in Escherichia coli
Subsystem of Escherichia coli (bioasp/precursor), a genome-scale metabolic model of Escherichia coli. It holds 4 reactions.
The model file names no subsystems; reactions are grouped by the subsystem or pathway that their identifiers have in BiGG, VMH, KEGG or MetaCyc, so a group may be only a fragment of its pathway.

reaction | equation | compartment | EC | gene rule | PMID
RXN0-363: Xanthosine ribohydrolase | xanthosine → xanthine + D-ribose | NA | - | - | -
INOSINE-NUCLEOSIDASE-RXN: inosine nucleosidase | inosine ⇌ D-ribose + hypoxanthine | NA | - | - | -
RXN-7607: Inosine 5'-monophosphate phosphohydrolase | inosine-5'-phosphate → inosine | NA | - | - | -
RXN-7609: Guanosine 5'-monophosphate phosphohydrolase | GMP → guanosine | NA | - | - | -